# RNA degradation - Candidatus Karelsulcia muelleri GWSS
KEGG pathway smg03018
Organism: Candidatus Karelsulcia muelleri GWSS (Prokaryotes > Bacteria > Bacteroidota > Karelsulcia)
The steps and any description are KEGG's general ones. This genome's genes are matched to them by orthology.
Class: Genetic Information Processing > Folding, sorting and degradation

Genes
* pnp (SMGWSS_214): putative polyribonucleotide nucleotidyltransferase [K00962; EC 2.7.7.8]
* rho (SMGWSS_012): transcription termination factor Rho [K03628]
* dnaK (SMGWSS_091): molecular chaperone DnaK [K04043]
* groL (SMGWSS_192): 60 kDa chaperonin GroEL [K04077; EC 5.6.1.7]
* SMGWSS_099: tRNA nucleotidyltransferase [K00970; EC 2.7.7.19]
